# Metabolic pathways - Helicobacter cinaedi CCUG 18818 = ATCC BAA-847 (part 1 of 5)
KEGG pathway hcb01100
Organism: Helicobacter cinaedi CCUG 18818 = ATCC BAA-847 (Prokaryotes > Bacteria > Campylobacterota > Helicobacter)
Genes are placed on KEGG's reference pathway by orthology. The organism may not use every step.
Class: Pathway map

Fatty acid biosynthesis, elongation (module M00083, complete in this genome)
(1) Acetyl-[acyl-carrier protein] + Malonyl-[acyl-carrier protein] <=> Acetoacetyl-[acp]. Acetyl-[acyl-carrier protein] + Malonyl-[acyl-carrier protein] <=> Acetoacetyl-[acp] + CO2 + Acyl-carrier protein (R04355, EC 2.3.1.179). Catalysed by 3-oxoacyl-[acyl-carrier-protein] synthase II: fabF (HCBAA847_0456).
(2) Acetoacetyl-[acp] <=> (3R)-3-Hydroxybutanoyl-[acyl-carrier protein]. (3R)-3-Hydroxybutanoyl-[acyl-carrier protein] + NADP+ <=> Acetoacetyl-[acp] + NADPH + H+ (R04533, EC 1.1.1.100). Catalysed by 3-oxoacyl-[acyl-carrier protein] reductase: HCBAA847_0016, fabG (HCBAA847_0458), HCBAA847_0835.
(3) (3R)-3-Hydroxybutanoyl-[acyl-carrier protein] <=> But-2-enoyl-[acyl-carrier protein]. (3R)-3-Hydroxybutanoyl-[acyl-carrier protein] <=> But-2-enoyl-[acyl-carrier protein] + H2O (R04428, EC 4.2.1.59). Catalysed by 3-hydroxyacyl-[acyl-carrier-protein] dehydratase: fabZ (HCBAA847_0012), HCBAA847_0013, fabZ (HCBAA847_2329).
(4) But-2-enoyl-[acyl-carrier protein] <=> Butyryl-[acp]. Butyryl-[acp] + NAD+ <=> But-2-enoyl-[acyl-carrier protein] + NADH + H+ (R04429, EC 1.3.1.9). Catalysed by enoyl-[acyl-carrier protein] reductase I: HCBAA847_2187. Alternatively: Butyryl-[acp] + NADP+ <=> But-2-enoyl-[acyl-carrier protein] + NADPH + H+ (R04430, EC 1.3.1.10). Catalysed by enoyl-[acyl-carrier protein] reductase I: HCBAA847_2187.
(5) Butyryl-[acp] + Malonyl-[acyl-carrier protein] <=> 3-Oxohexanoyl-[acp]. Butyryl-[acp] + Malonyl-[acyl-carrier protein] <=> 3-Oxohexanoyl-[acp] + CO2 + Acyl-carrier protein (R04952, EC 2.3.1.179). Catalysed by 3-oxoacyl-[acyl-carrier-protein] synthase II: fabF.
(6) 3-Oxohexanoyl-[acp] <=> (3R)-3-Hydroxyhexanoyl-[acyl-carrier protein]. (3R)-3-Hydroxyhexanoyl-[acyl-carrier protein] + NADP+ <=> 3-Oxohexanoyl-[acp] + NADPH + H+ (R04953, EC 1.1.1.100). Catalysed by 3-oxoacyl-[acyl-carrier protein] reductase: HCBAA847_0016, fabG, HCBAA847_0835.
(7) (3R)-3-Hydroxyhexanoyl-[acyl-carrier protein] <=> trans-Hex-2-enoyl-[acp]. (3R)-3-Hydroxyhexanoyl-[acyl-carrier protein] <=> trans-Hex-2-enoyl-[acp] + H2O (R04954, EC 4.2.1.59). Catalysed by 3-hydroxyacyl-[acyl-carrier-protein] dehydratase: fabZ, HCBAA847_0013.
(8) trans-Hex-2-enoyl-[acp] <=> Hexanoyl-[acp]. Hexanoyl-[acp] + NAD+ <=> trans-Hex-2-enoyl-[acp] + NADH + H+ (R04955, EC 1.3.1.9). Catalysed by enoyl-[acyl-carrier protein] reductase I: HCBAA847_2187. Alternatively: Hexanoyl-[acp] + NADP+ <=> trans-Hex-2-enoyl-[acp] + NADPH + H+ (R04956, EC 1.3.1.10). Catalysed by enoyl-[acyl-carrier protein] reductase I: HCBAA847_2187.
(9) Hexanoyl-[acp] + Malonyl-[acyl-carrier protein] <=> 3-Oxooctanoyl-[acp]. Hexanoyl-[acp] + Malonyl-[acyl-carrier protein] <=> 3-Oxooctanoyl-[acp] + CO2 + Acyl-carrier protein (R04957, EC 2.3.1.179). Catalysed by 3-oxoacyl-[acyl-carrier-protein] synthase II: fabF.
(10) 3-Oxooctanoyl-[acp] <=> (3R)-3-Hydroxyoctanoyl-[acyl-carrier protein]. (3R)-3-Hydroxyoctanoyl-[acyl-carrier protein] + NADP+ <=> 3-Oxooctanoyl-[acp] + NADPH + H+ (R04536, EC 1.1.1.100). Catalysed by 3-oxoacyl-[acyl-carrier protein] reductase: HCBAA847_0016, fabG, HCBAA847_0835.
(11) (3R)-3-Hydroxyoctanoyl-[acyl-carrier protein] <=> trans-Oct-2-enoyl-[acp]. (3R)-3-Hydroxyoctanoyl-[acyl-carrier protein] <=> trans-Oct-2-enoyl-[acp] + H2O (R04537, EC 4.2.1.59). Catalysed by 3-hydroxyacyl-[acyl-carrier-protein] dehydratase: fabZ, HCBAA847_0013.
(12) trans-Oct-2-enoyl-[acp] <=> Octanoyl-[acp]. Octanoyl-[acp] + NAD+ <=> trans-Oct-2-enoyl-[acp] + NADH + H+ (R04958, EC 1.3.1.9). Catalysed by enoyl-[acyl-carrier protein] reductase I: HCBAA847_2187. Alternatively: Octanoyl-[acp] + NADP+ <=> trans-Oct-2-enoyl-[acp] + NADPH + H+ (R04959, EC 1.3.1.10). Catalysed by enoyl-[acyl-carrier protein] reductase I: HCBAA847_2187.
(13) Octanoyl-[acp] + Malonyl-[acyl-carrier protein] <=> 3-Oxodecanoyl-[acp]. Octanoyl-[acp] + Malonyl-[acyl-carrier protein] <=> 3-Oxodecanoyl-[acp] + CO2 + Acyl-carrier protein (R04960, EC 2.3.1.179). Catalysed by 3-oxoacyl-[acyl-carrier-protein] synthase II: fabF.
(14) 3-Oxodecanoyl-[acp] <=> (3R)-3-Hydroxydecanoyl-[acyl-carrier protein]. (3R)-3-Hydroxydecanoyl-[acyl-carrier protein] + NADP+ <=> 3-Oxodecanoyl-[acp] + NADPH (R04534, EC 1.1.1.100). Catalysed by 3-oxoacyl-[acyl-carrier protein] reductase: HCBAA847_0016, fabG, HCBAA847_0835.
(15) (3R)-3-Hydroxydecanoyl-[acyl-carrier protein] <=> trans-Dec-2-enoyl-[acp]. (3R)-3-Hydroxydecanoyl-[acyl-carrier protein] <=> trans-Dec-2-enoyl-[acp] + H2O (R04535, EC 4.2.1.59). Catalysed by 3-hydroxyacyl-[acyl-carrier-protein] dehydratase: fabZ, HCBAA847_0013.
(16) trans-Dec-2-enoyl-[acp] <=> Decanoyl-[acp]. Decanoyl-[acp] + NAD+ <=> trans-Dec-2-enoyl-[acp] + NADH + H+ (R04961, EC 1.3.1.9). Catalysed by enoyl-[acyl-carrier protein] reductase I: HCBAA847_2187. Alternatively: Decanoyl-[acp] + NADP+ <=> trans-Dec-2-enoyl-[acp] + NADPH + H+ (R04962, EC 1.3.1.10). Catalysed by enoyl-[acyl-carrier protein] reductase I: HCBAA847_2187.
(17) Decanoyl-[acp] + Malonyl-[acyl-carrier protein] <=> 3-Oxododecanoyl-[acp]. Decanoyl-[acp] + Malonyl-[acyl-carrier protein] <=> 3-Oxododecanoyl-[acp] + CO2 + Acyl-carrier protein (R04963, EC 2.3.1.179). Catalysed by 3-oxoacyl-[acyl-carrier-protein] synthase II: fabF.
(18) 3-Oxododecanoyl-[acp] <=> (3R)-3-Hydroxydodecanoyl-[acyl-carrier protein]. (3R)-3-Hydroxydodecanoyl-[acyl-carrier protein] + NADP+ <=> 3-Oxododecanoyl-[acp] + NADPH + H+ (R04964, EC 1.1.1.100). Catalysed by 3-oxoacyl-[acyl-carrier protein] reductase: HCBAA847_0016, fabG, HCBAA847_0835.
(19) (3R)-3-Hydroxydodecanoyl-[acyl-carrier protein] <=> trans-Dodec-2-enoyl-[acp]. (3R)-3-Hydroxydodecanoyl-[acyl-carrier protein] <=> trans-Dodec-2-enoyl-[acp] + H2O (R04965, EC 4.2.1.59). Catalysed by 3-hydroxyacyl-[acyl-carrier-protein] dehydratase: fabZ, HCBAA847_0013.
(20) trans-Dodec-2-enoyl-[acp] <=> Dodecanoyl-[acyl-carrier protein]. Dodecanoyl-[acyl-carrier protein] + NAD+ <=> trans-Dodec-2-enoyl-[acp] + NADH + H+ (R04724, EC 1.3.1.9). Catalysed by enoyl-[acyl-carrier protein] reductase I: HCBAA847_2187. Alternatively: Dodecanoyl-[acyl-carrier protein] + NADP+ <=> trans-Dodec-2-enoyl-[acp] + NADPH + H+ (R04725, EC 1.3.1.10). Catalysed by enoyl-[acyl-carrier protein] reductase I: HCBAA847_2187.
(21) Dodecanoyl-[acyl-carrier protein] + Malonyl-[acyl-carrier protein] <=> 3-Oxotetradecanoyl-[acp]. Dodecanoyl-[acyl-carrier protein] + Malonyl-[acyl-carrier protein] <=> 3-Oxotetradecanoyl-[acp] + CO2 + Acyl-carrier protein (R04726, EC 2.3.1.179). Catalysed by 3-oxoacyl-[acyl-carrier-protein] synthase II: fabF.
(22) 3-Oxotetradecanoyl-[acp] <=> (3R)-3-Hydroxytetradecanoyl-[acyl-carrier protein]. (3R)-3-Hydroxytetradecanoyl-[acyl-carrier protein] + NADP+ <=> 3-Oxotetradecanoyl-[acp] + NADPH + H+ (R04566, EC 1.1.1.100). Catalysed by 3-oxoacyl-[acyl-carrier protein] reductase: HCBAA847_0016, fabG, HCBAA847_0835.
(23) (3R)-3-Hydroxytetradecanoyl-[acyl-carrier protein] <=> trans-Tetradec-2-enoyl-[acp]. (3R)-3-Hydroxytetradecanoyl-[acyl-carrier protein] <=> trans-Tetradec-2-enoyl-[acp] + H2O (R04568, EC 4.2.1.59). Catalysed by 3-hydroxyacyl-[acyl-carrier-protein] dehydratase: fabZ, HCBAA847_0013.
(24) trans-Tetradec-2-enoyl-[acp] <=> Tetradecanoyl-[acp]. Tetradecanoyl-[acp] + NAD+ <=> trans-Tetradec-2-enoyl-[acp] + NADH + H+ (R04966, EC 1.3.1.9). Catalysed by enoyl-[acyl-carrier protein] reductase I: HCBAA847_2187. Alternatively: Tetradecanoyl-[acp] + NADP+ <=> trans-Tetradec-2-enoyl-[acp] + NADPH + H+ (R04967, EC 1.3.1.10). Catalysed by enoyl-[acyl-carrier protein] reductase I: HCBAA847_2187.
(25) Tetradecanoyl-[acp] + Malonyl-[acyl-carrier protein] <=> 3-Oxohexadecanoyl-[acp]. Tetradecanoyl-[acp] + Malonyl-[acyl-carrier protein] <=> 3-Oxohexadecanoyl-[acp] + CO2 + Acyl-carrier protein (R04968, EC 2.3.1.179). Catalysed by 3-oxoacyl-[acyl-carrier-protein] synthase II: fabF.
(26) 3-Oxohexadecanoyl-[acp] <=> (3R)-3-Hydroxypalmitoyl-[acyl-carrier protein]. (3R)-3-Hydroxypalmitoyl-[acyl-carrier protein] + NADP+ <=> 3-Oxohexadecanoyl-[acp] + NADPH + H+ (R04543, EC 1.1.1.100). Catalysed by 3-oxoacyl-[acyl-carrier protein] reductase: HCBAA847_0016, fabG, HCBAA847_0835.
(27) (3R)-3-Hydroxypalmitoyl-[acyl-carrier protein] <=> trans-Hexadec-2-enoyl-[acp]. (3R)-3-Hydroxypalmitoyl-[acyl-carrier protein] <=> trans-Hexadec-2-enoyl-[acp] + H2O (R04544, EC 4.2.1.59). Catalysed by 3-hydroxyacyl-[acyl-carrier-protein] dehydratase: fabZ, HCBAA847_0013.
(28) trans-Hexadec-2-enoyl-[acp] <=> Hexadecanoyl-[acp]. Hexadecanoyl-[acp] + NAD+ <=> trans-Hexadec-2-enoyl-[acp] + NADH + H+ (R04969, EC 1.3.1.9). Catalysed by enoyl-[acyl-carrier protein] reductase I: HCBAA847_2187. Alternatively: Hexadecanoyl-[acp] + NADP+ <=> trans-Hexadec-2-enoyl-[acp] + NADPH + H+ (R04970, EC 1.3.1.10). Catalysed by enoyl-[acyl-carrier protein] reductase I: HCBAA847_2187.

Valine/isoleucine biosynthesis, pyruvate => valine / 2-oxobutanoate => isoleucine (module M00019, complete in this genome)
(1) Pyruvate <=> (S)-2-Acetolactate. (S)-2-Acetolactate + CO2 <=> 2 Pyruvate (R00226, EC 2.2.1.6). Catalysed by acetolactate synthase I/II/III large subunit: ilvI (HCBAA847_1964); acetolactate synthase I/III small subunit: ilvH (HCBAA847_1963).
(2) (S)-2-Acetolactate <=> 3-Hydroxy-3-methyl-2-oxobutanoic acid (R05071, EC 1.1.1.86). Catalysed by ketol-acid reductoisomerase: HCBAA847_2305.
(3) 3-Hydroxy-3-methyl-2-oxobutanoic acid => (R)-2,3-Dihydroxy-3-methylbutanoate. (R)-2,3-Dihydroxy-3-methylbutanoate + NADP+ <=> 3-Hydroxy-3-methyl-2-oxobutanoic acid + NADPH + H+ (R04440, EC 1.1.1.86). Catalysed by ketol-acid reductoisomerase: HCBAA847_2305.
* Alternative to steps 2-3: (S)-2-Acetolactate => (R)-2,3-Dihydroxy-3-methylbutanoate. (R)-2,3-Dihydroxy-3-methylbutanoate + NADP+ <=> (S)-2-Acetolactate + NADPH + H+ (R04439, EC 1.1.1.86). Catalysed by ketol-acid reductoisomerase: HCBAA847_2305.
(4) (R)-2,3-Dihydroxy-3-methylbutanoate <=> 3-Methyl-2-oxobutanoic acid. (R)-2,3-Dihydroxy-3-methylbutanoate <=> 3-Methyl-2-oxobutanoic acid + H2O (R04441, EC 4.2.1.9). Catalysed by dihydroxy-acid dehydratase: HCBAA847_0388.
(5) 3-Methyl-2-oxobutanoic acid <=> L-Valine. L-Valine + 2-Oxoglutarate <=> 3-Methyl-2-oxobutanoic acid + L-Glutamate (R01214, EC 2.6.1.42). Catalysed by branched-chain amino acid aminotransferase: ilvE (HCBAA847_1353).
(6) New starting compound: 2-Oxobutanoate <=> (S)-2-Aceto-2-hydroxybutanoate. Pyruvate + 2-Oxobutanoate <=> (S)-2-Aceto-2-hydroxybutanoate + CO2 (R08648, EC 2.2.1.6). Catalysed by acetolactate synthase I/II/III large subunit: ilvI; acetolactate synthase I/III small subunit: ilvH.
(7) (S)-2-Aceto-2-hydroxybutanoate <=> (R)-3-Hydroxy-3-methyl-2-oxopentanoate (R05069, EC 1.1.1.86). Catalysed by ketol-acid reductoisomerase: HCBAA847_2305.
(8) (R)-3-Hydroxy-3-methyl-2-oxopentanoate => (R)-2,3-Dihydroxy-3-methylpentanoate. (R)-2,3-Dihydroxy-3-methylpentanoate + NADP+ <=> (R)-3-Hydroxy-3-methyl-2-oxopentanoate + NADPH + H+ (R05068, EC 1.1.1.86). Catalysed by ketol-acid reductoisomerase: HCBAA847_2305.
(9) (R)-2,3-Dihydroxy-3-methylpentanoate <=> (S)-3-Methyl-2-oxopentanoic acid. (R)-2,3-Dihydroxy-3-methylpentanoate <=> (S)-3-Methyl-2-oxopentanoic acid + H2O (R05070, EC 4.2.1.9). Catalysed by dihydroxy-acid dehydratase: HCBAA847_0388.
(10) (S)-3-Methyl-2-oxopentanoic acid <=> L-Isoleucine. L-Isoleucine + 2-Oxoglutarate <=> (S)-3-Methyl-2-oxopentanoic acid + L-Glutamate (R02199, EC 2.6.1.42). Catalysed by branched-chain amino acid aminotransferase: ilvE.

Histidine biosynthesis, PRPP => histidine (module M00026, complete in this genome)
(1) 5-Phospho-alpha-D-ribose 1-diphosphate <=> 1-(5-Phospho-D-ribosyl)-ATP. 1-(5-Phospho-D-ribosyl)-ATP + Diphosphate <=> ATP + 5-Phospho-alpha-D-ribose 1-diphosphate (R01071, EC 2.4.2.17). Catalysed by ATP phosphoribosyltransferase: hisG (HCBAA847_1265).
(2) 1-(5-Phospho-D-ribosyl)-ATP <=> Phosphoribosyl-AMP. 1-(5-Phospho-D-ribosyl)-ATP + H2O <=> Phosphoribosyl-AMP + Diphosphate (R04035, EC 3.6.1.31). Catalysed by phosphoribosyl-AMP cyclohydrolase / phosphoribosyl-ATP pyrophosphohydrolase: hisIE (HCBAA847_1355).
(3) Phosphoribosyl-AMP <=> 5-(5-Phospho-D-ribosylaminoformimino)-1-(5-phosphoribosyl)-imidazole-4-carboxamide. Phosphoribosyl-AMP + H2O <=> 5-(5-Phospho-D-ribosylaminoformimino)-1-(5-phosphoribosyl)-imidazole-4-carboxamide (R04037, EC 3.5.4.19). Catalysed by phosphoribosyl-AMP cyclohydrolase / phosphoribosyl-ATP pyrophosphohydrolase: hisIE.
(4) 5-(5-Phospho-D-ribosylaminoformimino)-1-(5-phosphoribosyl)-imidazole-4-carboxamide <=> N-(5'-Phospho-D-1'-ribulosylformimino)-5-amino-1-(5''-phospho-D-ribosyl)-4-imidazolecarboxamide (R04640, EC 5.3.1.16). Catalysed by phosphoribosylformimino-5-aminoimidazole carboxamide ribotide isomerase: HCBAA847_0364.
(5) N-(5'-Phospho-D-1'-ribulosylformimino)-5-amino-1-(5''-phospho-D-ribosyl)-4-imidazolecarboxamide <=> D-erythro-1-(Imidazol-4-yl)glycerol 3-phosphate. N-(5'-Phospho-D-1'-ribulosylformimino)-5-amino-1-(5''-phospho-D-ribosyl)-4-imidazolecarboxamide + L-Glutamine <=> D-erythro-1-(Imidazol-4-yl)glycerol 3-phosphate + 1-(5'-Phosphoribosyl)-5-amino-4-imidazolecarboxamide + L-Glutamate (R04558, EC 4.3.2.10). Catalysed by imidazole glycerol-phosphate synthase subunit HisF: hisF (HCBAA847_2333); imidazole glycerol-phosphate synthase subunit HisH: hisH (HCBAA847_1711).
(6) D-erythro-1-(Imidazol-4-yl)glycerol 3-phosphate <=> 3-(Imidazol-4-yl)-2-oxopropyl phosphate. D-erythro-1-(Imidazol-4-yl)glycerol 3-phosphate <=> 3-(Imidazol-4-yl)-2-oxopropyl phosphate + H2O (R03457, EC 4.2.1.19). Catalysed by imidazoleglycerol-phosphate dehydratase: hisB (HCBAA847_2209).
(7) 3-(Imidazol-4-yl)-2-oxopropyl phosphate <=> L-Histidinol phosphate. L-Histidinol phosphate + 2-Oxoglutarate <=> 3-(Imidazol-4-yl)-2-oxopropyl phosphate + L-Glutamate (R03243, EC 2.6.1.9). Catalysed by histidinol-phosphate aminotransferase: hisC (HCBAA847_0327).
(8) L-Histidinol phosphate <=> L-Histidinol. L-Histidinol phosphate + H2O <=> L-Histidinol + Orthophosphate (R03013, EC 3.1.3.15). Catalysed by histidinol-phosphatase (PHP family): HCBAA847_1108.
(9) L-Histidinol <=> L-Histidinal. L-Histidinol + NAD+ <=> L-Histidinal + NADH + H+ (R03012, EC 1.1.1.23). Catalysed by histidinol dehydrogenase: hisD (HCBAA847_1100).
(10) L-Histidinal <=> L-Histidine. L-Histidinal + H2O + NAD+ <=> L-Histidine + NADH + H+ (R01163, EC 1.1.1.23). Catalysed by histidinol dehydrogenase: hisD.

Lysine biosynthesis, succinyl-DAP pathway, aspartate => lysine (module M00016, complete in this genome)
(1) L-Aspartate <=> 4-Phospho-L-aspartate. ATP + L-Aspartate <=> ADP + 4-Phospho-L-aspartate (R00480, EC 2.7.2.4). Catalysed by aspartate kinase: lysC (HCBAA847_0283).
(2) 4-Phospho-L-aspartate <=> L-Aspartate 4-semialdehyde. L-Aspartate 4-semialdehyde + Orthophosphate + NADP+ <=> 4-Phospho-L-aspartate + NADPH + H+ (R02291, EC 1.2.1.11). Catalysed by aspartate-semialdehyde dehydrogenase: asd (HCBAA847_1069).
(3) L-Aspartate 4-semialdehyde <=> (2S,4S)-4-Hydroxy-2,3,4,5-tetrahydrodipicolinate. L-Aspartate 4-semialdehyde + Pyruvate <=> (2S,4S)-4-Hydroxy-2,3,4,5-tetrahydrodipicolinate + H2O (R10147, EC 4.3.3.7). Catalysed by 4-hydroxy-tetrahydrodipicolinate synthase: dapA (HCBAA847_1214).
(4) (2S,4S)-4-Hydroxy-2,3,4,5-tetrahydrodipicolinate <=> 2,3,4,5-Tetrahydrodipicolinate. 2,3,4,5-Tetrahydrodipicolinate + NAD+ + H2O <=> (2S,4S)-4-Hydroxy-2,3,4,5-tetrahydrodipicolinate + NADH + H+ (R04198, EC 1.17.1.8). Catalysed by 4-hydroxy-tetrahydrodipicolinate reductase: dapB (HCBAA847_1713). Alternatively: 2,3,4,5-Tetrahydrodipicolinate + NADP+ + H2O <=> (2S,4S)-4-Hydroxy-2,3,4,5-tetrahydrodipicolinate + NADPH + H+ (R04199, EC 1.17.1.8). Catalysed by 4-hydroxy-tetrahydrodipicolinate reductase: dapB.
(5) 2,3,4,5-Tetrahydrodipicolinate <=> N-Succinyl-2-L-amino-6-oxoheptanedioate. Succinyl-CoA + 2,3,4,5-Tetrahydrodipicolinate + H2O <=> CoA + N-Succinyl-2-L-amino-6-oxoheptanedioate (R04365, EC 2.3.1.117). Catalysed by 2,3,4,5-tetrahydropyridine-2,6-dicarboxylate N-succinyltransferase: dapD (HCBAA847_2162).
(6) N-Succinyl-2-L-amino-6-oxoheptanedioate <=> N-Succinyl-LL-2,6-diaminoheptanedioate. N-Succinyl-LL-2,6-diaminoheptanedioate + 2-Oxoglutarate <=> N-Succinyl-2-L-amino-6-oxoheptanedioate + L-Glutamate (R04475, EC 2.6.1.17). Catalysed by acetylornithine/N-succinyldiaminopimelate aminotransferase: argD (HCBAA847_2170).
(7) N-Succinyl-LL-2,6-diaminoheptanedioate <=> LL-2,6-Diaminoheptanedioate. N-Succinyl-LL-2,6-diaminoheptanedioate + H2O <=> Succinate + LL-2,6-Diaminoheptanedioate (R02734, EC 3.5.1.18). Catalysed by succinyl-diaminopimelate desuccinylase: dapE (HCBAA847_0992).
(8) LL-2,6-Diaminoheptanedioate <=> meso-2,6-Diaminoheptanedioate (R02735, EC 5.1.1.7). Catalysed by diaminopimelate epimerase: dapF (HCBAA847_0898).
(9) meso-2,6-Diaminoheptanedioate <=> L-Lysine. meso-2,6-Diaminoheptanedioate <=> L-Lysine + CO2 (R00451, EC 4.1.1.20). Catalysed by diaminopimelate decarboxylase: lysA (HCBAA847_0500).

Heme biosynthesis, plants and bacteria, glutamate => heme (module M00121, complete in this genome)
(1) L-Glutamate <=> L-Glutamyl-tRNA(Glu). tRNA(Glu) + L-Glutamate + ATP <=> L-Glutamyl-tRNA(Glu) + Diphosphate + AMP (R05578, EC 6.1.1.17). Catalysed by glutamyl-tRNA synthetase: gltX (HCBAA847_0197), gltX (HCBAA847_0430).
(2) L-Glutamyl-tRNA(Glu) <=> (S)-4-Amino-5-oxopentanoate. L-Glutamyl-tRNA(Glu) + NADPH + H+ <=> (S)-4-Amino-5-oxopentanoate + tRNA(Glu) + NADP+ (R04109, EC 1.2.1.70). Catalysed by glutamyl-tRNA reductase: hemA (HCBAA847_1096).
(3) (S)-4-Amino-5-oxopentanoate <=> 5-Aminolevulinate. 5-Aminolevulinate <=> (S)-4-Amino-5-oxopentanoate (R02272, EC 5.4.3.8). Catalysed by glutamate-1-semialdehyde 2,1-aminomutase: HCBAA847_0750, hemL (HCBAA847_2165).
(4) 5-Aminolevulinate <=> Porphobilinogen. 2 5-Aminolevulinate <=> Porphobilinogen + 2 H2O (R00036, EC 4.2.1.24). Catalysed by porphobilinogen synthase: hemB (HCBAA847_1257).
(5) Porphobilinogen <=> Hydroxymethylbilane. 4 Porphobilinogen + H2O <=> Hydroxymethylbilane + 4 Ammonia (R00084, EC 2.5.1.61). Catalysed by hydroxymethylbilane synthase: hemC (HCBAA847_1094).
(6) Hydroxymethylbilane <=> Uroporphyrinogen III. Hydroxymethylbilane <=> Uroporphyrinogen III + H2O (R03165, EC 4.2.1.75). Catalysed by uroporphyrinogen-III synthase: HCBAA847_0738.
(7) Uroporphyrinogen III <=> Coproporphyrinogen III. Uroporphyrinogen III <=> Coproporphyrinogen III + 4 CO2 (R03197, EC 4.1.1.37). Catalysed by uroporphyrinogen decarboxylase: hemE (HCBAA847_1068).
(8) Coproporphyrinogen III <=> Protoporphyrinogen IX. Coproporphyrinogen III + 2 S-Adenosyl-L-methionine <=> Protoporphyrinogen IX + 2 CO2 + 2 L-Methionine + 2 5'-Deoxyadenosine (R06895, EC 1.3.98.3). Catalysed by oxygen-independent coproporphyrinogen III oxidase: hemN_1 (HCBAA847_0151).
(9) Protoporphyrinogen IX <=> Protoporphyrin. Protoporphyrinogen IX + 3 Acceptor <=> Protoporphyrin + 3 Reduced acceptor (R12605, EC 1.3.99.-). Catalysed by protoporphyrinogen IX oxidase: HCBAA847_1105.
(10) Protoporphyrin <=> Heme. Protoporphyrin + Fe2+ <=> Heme + 2 H+ (R00310, EC 4.98.1.1). Catalysed by protoporphyrin/coproporphyrin ferrochelatase: hemH (HCBAA847_0119).

Pimeloyl-ACP biosynthesis, BioC-BioH pathway, malonyl-ACP => pimeloyl-ACP (module M00572, complete in this genome)
(1) Malonyl-[acyl-carrier protein] <=> Malonyl-[acp] methyl ester. S-Adenosyl-L-methionine + Malonyl-[acyl-carrier protein] <=> S-Adenosyl-L-homocysteine + Malonyl-[acp] methyl ester (R09543, EC 2.1.1.197). Catalysed by malonyl-CoA O-methyltransferase: HCBAA847_2298.
(2) Malonyl-[acp] methyl ester <=> 3-Ketoglutaryl-[acp] methyl ester. Malonyl-[acp] methyl ester + Malonyl-[acyl-carrier protein] <=> 3-Ketoglutaryl-[acp] methyl ester + CO2 + Acyl-carrier protein (R10115, EC 2.3.1.179). Catalysed by 3-oxoacyl-[acyl-carrier-protein] synthase II: fabF.
(3) 3-Ketoglutaryl-[acp] methyl ester <=> 3-Hydroxyglutaryl-[acp] methyl ester. 3-Ketoglutaryl-[acp] methyl ester + NADPH + H+ <=> 3-Hydroxyglutaryl-[acp] methyl ester + NADP+ (R10116, EC 1.1.1.100). Catalysed by 3-oxoacyl-[acyl-carrier protein] reductase: HCBAA847_0016, fabG, HCBAA847_0835.
(4) 3-Hydroxyglutaryl-[acp] methyl ester <=> Enoylglutaryl-[acp] methyl ester. 3-Hydroxyglutaryl-[acp] methyl ester <=> Enoylglutaryl-[acp] methyl ester + H2O (R10117, EC 4.2.1.59). Catalysed by 3-hydroxyacyl-[acyl-carrier-protein] dehydratase: fabZ, HCBAA847_0013.
(5) Enoylglutaryl-[acp] methyl ester <=> Glutaryl-[acp] methyl ester. Enoylglutaryl-[acp] methyl ester + NADPH + H+ <=> Glutaryl-[acp] methyl ester + NADP+ (R10118, EC 1.3.1.10). Catalysed by enoyl-[acyl-carrier protein] reductase I: HCBAA847_2187.
(6) Glutaryl-[acp] methyl ester <=> 3-Ketopimeloyl-[acp] methyl ester. Glutaryl-[acp] methyl ester + Malonyl-[acyl-carrier protein] <=> 3-Ketopimeloyl-[acp] methyl ester + CO2 + Acyl-carrier protein (R10119, EC 2.3.1.179). Catalysed by 3-oxoacyl-[acyl-carrier-protein] synthase II: fabF.
(7) 3-Ketopimeloyl-[acp] methyl ester <=> 3-Hydroxypimeloyl-[acp] methyl ester. 3-Ketopimeloyl-[acp] methyl ester + NADPH + H+ <=> 3-Hydroxypimeloyl-[acp] methyl ester + NADP+ (R10120, EC 1.1.1.100). Catalysed by 3-oxoacyl-[acyl-carrier protein] reductase: HCBAA847_0016, fabG, HCBAA847_0835.
(8) 3-Hydroxypimeloyl-[acp] methyl ester <=> Enoylpimeloyl-[acp] methyl ester. 3-Hydroxypimeloyl-[acp] methyl ester <=> Enoylpimeloyl-[acp] methyl ester + H2O (R10121, EC 4.2.1.59). Catalysed by 3-hydroxyacyl-[acyl-carrier-protein] dehydratase: fabZ, HCBAA847_0013.
(9) Enoylpimeloyl-[acp] methyl ester <=> Pimeloyl-[acyl-carrier protein] methyl ester. Enoylpimeloyl-[acp] methyl ester + NADPH + H+ <=> Pimeloyl-[acyl-carrier protein] methyl ester + NADP+ (R10122, EC 1.3.1.10). Catalysed by enoyl-[acyl-carrier protein] reductase I: HCBAA847_2187.
(10) Pimeloyl-[acyl-carrier protein] methyl ester <=> Pimeloyl-[acyl-carrier protein]. Pimeloyl-[acyl-carrier protein] methyl ester + H2O <=> Pimeloyl-[acyl-carrier protein] + Methanol (R09725, EC 3.1.1.85). Catalysed by pimeloyl-[acyl-carrier protein] methyl ester esterase: HCBAA847_2297.

Deoxyribonucleotide biosynthesis, ADP/GDP/CDP/UDP => dATP/dGTP/dCTP/dUTP (module M00053, complete in this genome)
(1) ADP <=> dADP. dADP + Thioredoxin disulfide + H2O <=> Thioredoxin + ADP (R02017, EC 1.17.4.1). Catalysed by ribonucleoside-diphosphate reductase alpha chain: HCBAA847_1083; ribonucleoside-diphosphate reductase beta chain: HCBAA847_0333.
(2) dADP <=> dATP. ATP + dADP <=> ADP + dATP (R01137, EC 2.7.4.6). Catalysed by nucleoside-diphosphate kinase: ndk (HCBAA847_2092).
(3) New starting compound: GDP <=> dGDP. dGDP + Thioredoxin disulfide + H2O <=> GDP + Thioredoxin (R02019, EC 1.17.4.1). Catalysed by ribonucleoside-diphosphate reductase alpha chain: HCBAA847_1083; ribonucleoside-diphosphate reductase beta chain: HCBAA847_0333.
(4) dGDP <=> dGTP. ATP + dGDP <=> ADP + dGTP (R01857, EC 2.7.4.6). Catalysed by nucleoside-diphosphate kinase: ndk.
(5) New starting compound: CDP <=> dCDP. dCDP + Thioredoxin disulfide + H2O <=> Thioredoxin + CDP (R02024, EC 1.17.4.1). Catalysed by ribonucleoside-diphosphate reductase alpha chain: HCBAA847_1083; ribonucleoside-diphosphate reductase beta chain: HCBAA847_0333.
(6) dCDP <=> dCTP. ATP + dCDP <=> ADP + dCTP (R02326, EC 2.7.4.6). Catalysed by nucleoside-diphosphate kinase: ndk.
(7) New starting compound: UDP <=> dUDP. dUDP + Thioredoxin disulfide + H2O <=> Thioredoxin + UDP (R02018, EC 1.17.4.1). Catalysed by ribonucleoside-diphosphate reductase alpha chain: HCBAA847_1083; ribonucleoside-diphosphate reductase beta chain: HCBAA847_0333.
(8) dUDP <=> dUTP. ATP + dUDP <=> ADP + dUTP (R02331, EC 2.7.4.6). Catalysed by nucleoside-diphosphate kinase: ndk.

Shikimate pathway, phosphoenolpyruvate + erythrose-4P => chorismate (module M00022, complete in this genome)
(1) Phosphoenolpyruvate + D-Erythrose 4-phosphate <=> 2-Dehydro-3-deoxy-D-arabino-heptonate 7-phosphate. Phosphoenolpyruvate + D-Erythrose 4-phosphate + H2O <=> 2-Dehydro-3-deoxy-D-arabino-heptonate 7-phosphate + Orthophosphate (R01826, EC 2.5.1.54). Catalysed by 3-deoxy-7-phosphoheptulonate synthase: aroF (HCBAA847_1822).
(2) 2-Dehydro-3-deoxy-D-arabino-heptonate 7-phosphate <=> 3-Dehydroquinate. 2-Dehydro-3-deoxy-D-arabino-heptonate 7-phosphate <=> 3-Dehydroquinate + Orthophosphate (R03083, EC 4.2.3.4). Catalysed by 3-dehydroquinate synthase: aroB (HCBAA847_1985).
(3) 3-Dehydroquinate <=> 3-Dehydroshikimate. 3-Dehydroquinate <=> 3-Dehydroshikimate + H2O (R03084, EC 4.2.1.10). Catalysed by 3-dehydroquinate dehydratase II: HCBAA847_0172.
(4) 3-Dehydroshikimate <=> Shikimate. Shikimate + NADP+ <=> 3-Dehydroshikimate + NADPH + H+ (R02413, EC 1.1.1.25). Catalysed by shikimate dehydrogenase: HCBAA847_2248.
(5) Shikimate <=> Shikimate 3-phosphate. ATP + Shikimate <=> ADP + Shikimate 3-phosphate (R02412, EC 2.7.1.71). Catalysed by shikimate kinase: aroK (HCBAA847_0256).
(6) Shikimate 3-phosphate <=> 5-O-(1-Carboxyvinyl)-3-phosphoshikimate. Phosphoenolpyruvate + Shikimate 3-phosphate <=> Orthophosphate + 5-O-(1-Carboxyvinyl)-3-phosphoshikimate (R03460, EC 2.5.1.19). Catalysed by 3-phosphoshikimate 1-carboxyvinyltransferase: aroA (HCBAA847_0686).
(7) 5-O-(1-Carboxyvinyl)-3-phosphoshikimate <=> Chorismate. 5-O-(1-Carboxyvinyl)-3-phosphoshikimate <=> Chorismate + Orthophosphate (R01714, EC 4.2.3.5). Catalysed by chorismate synthase: aroC (HCBAA847_0163).

Citrate cycle, first carbon oxidation, oxaloacetate => 2-oxoglutarate (module M00010, complete in this genome)
(1) Oxaloacetate + Acetyl-CoA <=> Citrate. Citrate + CoA <=> Acetyl-CoA + H2O + Oxaloacetate (R00351, EC 2.3.3.1, 2.3.3.5). Catalysed by citrate synthase: gltA (HCBAA847_0483); 2-methylcitrate synthase: HCBAA847_1785.
(2) Citrate <=> Isocitrate. Citrate <=> cis-Aconitate + H2O (R01325, EC 4.2.1.3). Catalysed by aconitate hydratase 2 / 2-methylisocitrate dehydratase: HCBAA847_1087. Then: Isocitrate <=> cis-Aconitate + H2O (R01900, EC 4.2.1.3). Catalysed by aconitate hydratase 2 / 2-methylisocitrate dehydratase: HCBAA847_1087. Alternatively: Citrate <=> Isocitrate (R01324, EC 4.2.1.3). Catalysed by aconitate hydratase 2 / 2-methylisocitrate dehydratase: HCBAA847_1087.
(3) Isocitrate <=> 2-Oxoglutarate. Isocitrate + NADP+ <=> Oxalosuccinate + NADPH + H+ (R01899, EC 1.1.1.42). Catalysed by isocitrate dehydrogenase: HCBAA847_2314. Then: Oxalosuccinate <=> 2-Oxoglutarate + CO2 (R00268, EC 1.1.1.42). Catalysed by isocitrate dehydrogenase: HCBAA847_2314. Alternatively: Isocitrate + NADP+ <=> 2-Oxoglutarate + CO2 + NADPH + H+ (R00267, EC 1.1.1.42). Catalysed by isocitrate dehydrogenase: HCBAA847_2314.

UDP-MurNAc biosynthesis, Fru-6P => UDP-MurNAc (module M00995, complete in this genome)
(1) D-Fructose 6-phosphate <=> D-Glucosamine 6-phosphate. L-Glutamine + D-Fructose 6-phosphate <=> L-Glutamate + D-Glucosamine 6-phosphate (R00768, EC 2.6.1.16). Catalysed by glutamine---fructose-6-phosphate transaminase (isomerizing): HCBAA847_1949.
(2) D-Glucosamine 6-phosphate <=> alpha-D-Glucosamine 1-phosphate. alpha-D-Glucosamine 1-phosphate <=> D-Glucosamine 6-phosphate (R02060, EC 5.4.2.10). Catalysed by phosphoglucosamine mutase: glmM (HCBAA847_1077).
(3) alpha-D-Glucosamine 1-phosphate <=> N-Acetyl-alpha-D-glucosamine 1-phosphate. Acetyl-CoA + alpha-D-Glucosamine 1-phosphate <=> CoA + N-Acetyl-alpha-D-glucosamine 1-phosphate (R05332, EC 2.3.1.157). Catalysed by bifunctional UDP-N-acetylglucosamine pyrophosphorylase / glucosamine-1-phosphate N-acetyltransferase: glmU (HCBAA847_0156).
(4) N-Acetyl-alpha-D-glucosamine 1-phosphate <=> UDP-N-acetyl-alpha-D-glucosamine. UTP + N-Acetyl-alpha-D-glucosamine 1-phosphate <=> Diphosphate + UDP-N-acetyl-alpha-D-glucosamine (R00416, EC 2.7.7.23). Catalysed by bifunctional UDP-N-acetylglucosamine pyrophosphorylase / glucosamine-1-phosphate N-acetyltransferase: glmU.
(5) UDP-N-acetyl-alpha-D-glucosamine <=> UDP-N-acetyl-3-(1-carboxyvinyl)-D-glucosamine. Phosphoenolpyruvate + UDP-N-acetyl-alpha-D-glucosamine <=> UDP-N-acetyl-3-(1-carboxyvinyl)-D-glucosamine + Orthophosphate (R00660, EC 2.5.1.7). Catalysed by UDP-N-acetylglucosamine 1-carboxyvinyltransferase: HCBAA847_0425.
(6) UDP-N-acetyl-3-(1-carboxyvinyl)-D-glucosamine <=> UDP-N-acetylmuramate. UDP-N-acetylmuramate + NAD+ <=> UDP-N-acetyl-3-(1-carboxyvinyl)-D-glucosamine + NADH + H+ (R03191, EC 1.3.1.98). Catalysed by UDP-N-acetylmuramate dehydrogenase: murB (HCBAA847_1325). Alternatively: UDP-N-acetylmuramate + NADP+ <=> UDP-N-acetyl-3-(1-carboxyvinyl)-D-glucosamine + NADPH + H+ (R03192, EC 1.3.1.98). Catalysed by UDP-N-acetylmuramate dehydrogenase: murB.

Tryptophan biosynthesis, chorismate => tryptophan (module M00023, complete in this genome)
(1) Chorismate <=> Anthranilate. Chorismate + Ammonia <=> Anthranilate + Pyruvate + H2O (R00985, EC 4.1.3.27). Catalysed by anthranilate synthase component I: trpE_2 (HCBAA847_0579); anthranilate synthase/phosphoribosyltransferase: HCBAA847_0580. Alternatively: Chorismate + L-Glutamine <=> Anthranilate + Pyruvate + L-Glutamate (R00986, EC 4.1.3.27). Catalysed by anthranilate synthase component I: trpE_2; anthranilate synthase/phosphoribosyltransferase: HCBAA847_0580.
